One subsystem of KBase model GCF_001702175.1, a genome-scale metabolic model of Secundilactobacillus paracollinoides: 12 reactions and 21 genes.
The model file names no subsystems; reactions are grouped by the subsystem or pathway that their identifiers have in BiGG, VMH, KEGG or MetaCyc, so a group may be only a fragment of its pathway.

reaction | equation | compartment | EC | gene rule | PMID
Succinate-semialdehyde:NADP+ oxidoreductase | H2O + NADP + 4-Oxobutanoate => NADPH + Succinate + 2 H+ | cytosol | 1.2.1.16, 1.2.1.79 | AYR62_RS00870 | -
Succinate-semialdehyde:NAD+ oxidoreductase | H2O + NAD + 4-Oxobutanoate => NADH + Succinate + 2 H+ | cytosol | 1.2.1.16, 1.2.1.24 | AYR62_RS00870 | -
L-aspartate:L-glutamine amido-ligase (AMP-forming) | H2O + ATP + L-Aspartate + L-Glutamine => PPi + AMP + L-Glutamate + 2 H+ + L-Asparagine | cytosol | 6.3.5.4 | AYR62_RS12885 | -
L-glutamine:D-fructose-6-phosphate isomerase (deaminating) | L-Glutamine + D-fructose-6-phosphate <=> L-Glutamate + D-Glucosamine phosphate | cytosol | 2.6.1.16 | AYR62_RS03550 | -
L-Glutamate:ammonia ligase (ADP-forming) | ATP + NH3 + L-Glutamate => ADP + Phosphate + L-Glutamine + H+ | cytosol | 6.3.1.2 | AYR62_RS06925 | -
L-Glutamate:NADP+ oxidoreductase (transaminating) | NADP + 2 L-Glutamate <=> NADPH + 2-Oxoglutarate + L-Glutamine + H+ | cytosol | 1.4.1.13 | AYR62_RS14145 and AYR62_RS14140 | -
L-Glutamate:NADP+ oxidoreductase (deaminating) | H2O + NADP + L-Glutamate <=> NADPH + NH3 + 2-Oxoglutarate + H+ | cytosol | 1.4.1.3, 1.4.1.4 | AYR62_RS11895 | -
L-Aspartate:2-oxoglutarate aminotransferase | 2-Oxoglutarate + L-Aspartate <=> L-Glutamate + Oxaloacetate | cytosol | 2.6.1.1 | AYR62_RS01040 and AYR62_RS06520 and AYR62_RS09950 and AYR62_RS11740 and AYR62_RS06295 and AYR62_RS10755 and AYR62_RS10405 and AYR62_RS12550 and AYR62_RS11625 and AYR62_RS11060 | -
L-glutamate 1-carboxy-lyase (4-aminobutanoate-forming) | L-Glutamate + H+ => CO2 + GABA | cytosol | 4.1.1.15 | AYR62_RS15195 | -
L-Asparagine amidohydrolase | H2O + L-Asparagine => NH3 + L-Aspartate | cytosol | 3.5.1.1, 3.5.1.38 | AYR62_RS09350 | -
L-Citrulline:L-aspartate ligase (AMP-forming) | ATP + L-Aspartate + Citrulline <=> PPi + AMP + 2 H+ + L-Argininosuccinate | cytosol | 6.3.4.5 | AYR62_RS04755 | -
2-(Nomega-L-arginino)succinate arginine-lyase (fumarate-forming) | L-Argininosuccinate <=> L-Arginine + Fumarate | cytosol | 4.3.2.1 | AYR62_RS04760 | -

Genes: AYR62_RS00870, AYR62_RS12885, AYR62_RS04760, AYR62_RS03550, AYR62_RS06925, AYR62_RS11895, AYR62_RS01040, AYR62_RS06520, AYR62_RS09950, AYR62_RS11740, AYR62_RS06295, AYR62_RS10755, AYR62_RS10405, AYR62_RS12550, AYR62_RS11625, AYR62_RS11060, AYR62_RS15195, AYR62_RS04755, AYR62_RS14145, AYR62_RS14140, AYR62_RS09350

Subsystem: Alanine, aspartate and glutamate metabolism